blankName (saracardoso/Metabolic_Models): Pyrimidine metabolism
Organism: Homo sapiens
73 reactions and 75 genes.

1. MAR04030, EC 2.7.4.6
   ADP + CTP ⇌ ATP + CDP  (mitochondria)
   Genes: NME1-NME2 or NME3 or NME4 or NME5 or NME7 or NME6 or NME1 or NME2
   Evidence: PMID 132087
   Rhea 25240, 25237; KEGG R00570; MetaNetX MNXR101936

2. MAR04670, EC 2.7.4.6
   ADP + dCTP → ATP + dCDP  (cytosol)
   Genes: NME1-NME2 or NME3 or NME4 or NME5 or NME7 or NME6 or NME1 or NME2
   Evidence: PMID 11768308, 2546816, 2832402
   Rhea 27681, 27678; KEGG R02326; MetaNetX MNXR101939 Closed in the default model.

3. MAR04512, EC 2.7.4.14
   ADP + dCDP ⇌ ATP + dCMP  (cytosol)
   Genes: CMPK1
   Evidence: PMID 10462544, 11912132
   Rhea 25097, 25094; KEGG R01665; MetaNetX MNXR97053

4. MAR04510, EC 3.1.3.5
   dCMP + H2O → deoxycytidine + Pi  (cytosol)
   Genes: ACP3 or NT5C2 or NT5C1A or NT5C3A or NT5C or NT5E or NT5C3B or RBAK or NT5C1B or NT5M or NT5C1B-RDH14
   Evidence: PMID 11690631, 17405878, 6284244, 7999131
   KEGG R01664; MetaNetX MNXR102033 Closed in the default model.

5. MAR04513, EC 2.7.1.74
   ATP + deoxycytidine → ADP + dCMP + H+  (cytosol)
   Genes: DCK
   Evidence: PMID 12036920, 1657002, 213049, 8399394, 9342341, 9593124
   KEGG R01666; MetaNetX MNXR95433

6. MAR04514, EC 3.5.4.14
   deoxycytidine + H2O → deoxyuridine + NH3  (cytosol)
   Genes: AICDA or CDA
   KEGG R02485; MetaNetX MNXR97207 Closed in the default model.

7. MAR06623, EC 2.7.1.21
   deoxyuridine + dGTP → dGDP + dUMP + H+  (cytosol)
   Genes: TK1
   Evidence: PMID 11812127
   MetaNetX MNXR103518 Closed in the default model.

8. MAR04642, EC 3.1.3.-
   dUMP + H2O → deoxyuridine + Pi  (cytosol)
   Genes: NT5C or NT5M
   KEGG R02102; MetaNetX MNXR102028

9. MAR04644, EC 2.1.1.45
   5,10-methylene-THF + dUMP ⇌ dihydrofolate + dTMP  (cytosol)
   Genes: TYMS
   Evidence: PMID 15375535, 15992031, 34155, 3567221, 8621617
   Rhea 12107, 12104; KEGG R02101; MetaNetX MNXR104889

10. MAR04056, EC 3.1.3.5, 3.1.3.35
   dTMP + H2O → Pi + thymidine  (cytosol)
   Genes: ACP3 or NT5C2 or NT5C1A or NT5C3A or NT5C or NT5E or NT5C3B or RBAK or NT5C1B or NT5M or NT5C1B-RDH14
   Evidence: PMID 14235544, 15262124, 15990964
   Rhea 11081, 11080; KEGG R01569; MetaNetX MNXR102035 Closed in the default model.

11. MAR04485, EC 2.4.2.1, 2.4.2.4
   2-deoxy-D-ribose-1-phosphate + thymine ⇌ Pi + thymidine  (cytosol)
   Genes: TYMP or PNP
   Evidence: PMID 15262124, 15990964
   KEGG R01570; MetaNetX MNXR104887

12. MAR04637, EC 2.7.4.12, 2.7.4.9
   ADP + dTDP ⇌ ATP + dTMP  (cytosol)
   Genes: DTYMK
   Evidence: PMID 8845311
   Rhea 13520, 13517; KEGG R02094; MetaNetX MNXR97804

13. MAR04675, EC 2.7.4.6
   ATP + dUDP → ADP + dUTP  (mitochondria)
   Genes: NME1-NME2 or NME3 or NME4 or NME5 or NME7 or NME6 or NME1 or NME2
   Evidence: PMID 132087
   Rhea 28583, 28582; KEGG R02331; MetaNetX MNXR101938

14. MAR04643, EC 3.6.1.23, 3.6.1.19
   dUTP + H2O → dUMP + H+ + PPi  (mitochondria)
   Genes: ITPA or DUT
   Evidence: PMID 8631816
   Rhea 10249, 10248; KEGG R02100; MetaNetX MNXR97822

15. MAR06621, EC 1.17.4.1
   dUTP + H2O + oxidized thioredoxin ⇌ thioredoxin + UTP  (mitochondria)
   Genes: (RRM2B and TXN2 and RRM1 and RRM2) or (RRM2B and TXN and RRM1 and RRM2)
   Evidence: PMID 6997299, 8483833
   KEGG R02023

16. Ribonucleoside-Diphosphate Reductase, EC 1.17.4.1
   thioredoxin + UTP → dUTP + H2O + oxidized thioredoxin  (mitochondria)
   Evidence: PMID 6997299, 8483833 Closed in the default model.

17. MAR06615, EC 2.7.4.6
   dADP + dTTP → dATP + dTDP  (mitochondria)
   Genes: NME1-NME2 or NME3 or NME4 or NME5 or NME7 or NME6 or NME1 or NME2
   Evidence: PMID 3026468
   MetaNetX MNXR103447 Closed in the default model.

18. MAR06612, EC 2.7.4.9
   dADP + dTDP ⇌ dATP + dTMP  (mitochondria)
   Genes: DTYMK
   Evidence: PMID 8024690
   MetaNetX MNXR103446

19. MAR04484, EC 3.1.3.5, 3.1.3.35
   dTMP + H2O → Pi + thymidine  (mitochondria)
   Genes: ACP3 or NT5C2 or NT5C1A or NT5C3A or NT5C or NT5E or NT5C3B or RBAK or NT5C1B or NT5M or NT5C1B-RDH14
   Evidence: PMID 14235544, 15262124, 15990964
   Rhea 11081, 11080; KEGG R01569; MetaNetX MNXR102035 Closed in the default model.

20. DTMP Kinase in Mitochondria
   ATP + dTMP → ADP + dTDP  (mitochondria)
   Genes: DTYMK
   Evidence: PMID 17403938
   Rhea 13518, 13517; MetaNetX MNXR97804

21. MAR06616, EC 2.7.4.6
   dADP + dTTP → dATP + dTDP  (nucleus)
   Genes: NME1-NME2 or NME3 or NME4 or NME5 or NME7 or NME6 or NME1 or NME2
   Evidence: PMID 3026468
   MetaNetX MNXR103447 Closed in the default model.

22. MAR03793, EC 2.6.1.40
   2-methyl-3-oxopropanoate + alanine → D-3-amino-isobutanoate + pyruvate  (mitochondria)
   Genes: AGXT2
   Evidence: PMID 5773299
   KEGG R02050; MetaNetX MNXR107287, MNXR97068 Closed in the default model.

23. MAR03931, EC 1.8.1.9
   H+ + NADPH + oxidized thioredoxin → NADP+ + thioredoxin  (cytosol)
   Genes: TXNRD2 or TXNRD3 or TXNRD1
   Evidence: PMID 10462449, 11060283, 15110392
   KEGG R02016; MetaNetX MNXR104766

24. MAR04008, EC 2.7.4.14, 2.7.4.4
   ADP + UDP ⇌ ATP + UMP  (cytosol)
   Genes: CMPK1
   Evidence: PMID 10462544, 11912132, 132087, 7581800, 8867780
   Rhea 24403, 24400; KEGG R00158; MetaNetX MNXR105118

25. MAR03970, EC 3.1.3.5
   H2O + UMP → Pi + uridine  (cytosol)
   Genes: NT5C2 or NT5C1A or NT5C3A or NT5C or NT5E or NT5C3B or NT5C1B or NT5M or NT5C1B-RDH14
   Rhea 29360, 29359; KEGG R00963; MetaNetX MNXR102032 Closed in the default model.

26. MAR03969, EC 2.7.1.48
   ITP + uridine → H+ + IDP + UMP  (cytosol)
   Genes: UCK1 or UCK2
   KEGG R00970; MetaNetX MNXR105164 Closed in the default model.

27. MAR04579, EC 2.4.2.3
   Pi + uridine ⇌ ribose-1-phosphate + uracil  (cytosol)
   Genes: UPP2 or UPP1
   Evidence: PMID 8339277
   KEGG R01876; MetaNetX MNXR103377

28. MAR04343, EC 2.4.2.9
   PRPP + uracil → PPi + UMP  (cytosol)
   Genes: UPRT
   KEGG R00966

29. MAR04345, EC 1.3.1.2
   5,6-Dihydrouracil + NADP+ ⇌ H+ + NADPH + uracil  (cytosol)
   Genes: DPYD
   Evidence: PMID 15450176, 8429016
   Rhea 18096, 18093; KEGG R00978; MetaNetX MNXR97814

30. MAR05299, EC 2.7.1.48
   ATP + uridine → ADP + H+ + UMP  (cytosol)
   Genes: UCK1 or UCK2 or UCKL1
   Evidence: PMID 11306702, 9923963
   Rhea 16826, 16825; KEGG R00964; MetaNetX MNXR105162 Closed in the default model.

31. MAR05352, EC 2.7.1.48
   dUTP + uridine → dUDP + H+ + UMP  (cytosol)
   Genes: UCK1 or UCK2 or UCKL1
   Evidence: PMID 11306702, 11494055, 64250, 9923963
   KEGG R02332; MetaNetX MNXR97823 Closed in the default model.

32. MAR04034, EC 6.3.5.5
   2 ATP + glutamine + H2O + HCO3- → 2 ADP + carbamoyl-phosphate + glutamate + 2 H+ + Pi  (cytosol)
   Genes: CAD
   Evidence: PMID 2472341, 29209, 8089153
   KEGG R00575; MetaNetX MNXR96485

33. MAR04050, EC 2.1.3.2
   H+ + N-carbamoyl-L-aspartate + Pi ⇌ aspartate + carbamoyl-phosphate  (cytosol)
   Genes: CAD
   Evidence: PMID 13319326, 29209
   KEGG R01397; MetaNetX MNXR96080

34. MAR04036, EC 4.1.1.23
   H+ + orotidine-5-phosphate → CO2 + UMP  (cytosol)
   Genes: UMPS
   Evidence: PMID 856170, 8631878, 9042911
   KEGG R00965; MetaNetX MNXR102190 Closed in the default model.

35. MAR04059, EC 3.6.1.5, 3.6.1.6
   H2O + UDP → H+ + Pi + UMP  (endoplasmic reticulum)
   Genes: ENTPD2 or ENTPD1 or ENTPD3 or CANT1 or ENTPD5 or ENTPD8 or ENTPD4 or ENTPD6
   Evidence: PMID 10858452
   Rhea 64877, 64876; KEGG R00155; MetaNetX MNXR101931

36. MAR04060, EC 3.6.1.5, 3.6.1.6
   H2O + UDP → H+ + Pi + UMP  (extracellular)
   Genes: ENTPD2 or ENTPD1 or ENTPD3 or CANT1 or ENTPD5 or ENTPD8 or ENTPD4 or ENTPD6
   Evidence: PMID 10858452
   Rhea 64877, 64876; KEGG R00155; MetaNetX MNXR101931 Closed in the default model.

37. MAR04127, EC 3.6.1.8, 3.6.1.9, 3.6.1.45
   H2O + UDP-glucose → glucose-1-phosphate + 2 H+ + UMP  (cytosol)
   Genes: ENPP3 or NUDT14 or ENPP1
   Evidence: PMID 11579996, 11946484, 12429023, 12846830, 1315502, 2822037, 2848456, 3001038, 4403504, 7532398, 7860751, 8001561
   KEGG R00287; MetaNetX MNXR105070 Closed in the default model.

38. MAR04177, EC 3.1.3.5
   CMP + H2O → cytidine + Pi  (cytosol)
   Genes: ACP3 or NT5C2 or NT5C1A or NT5C3A or NT5C or NT5E or NT5C3B or RBAK or NT5C1B or NT5M or NT5C1B-RDH14
   Evidence: PMID 7479738
   Rhea 29368, 29367; KEGG R00511; MetaNetX MNXR102034 Closed in the default model.

39. MAR04182, EC 2.7.1.-
   cytidine + GTP → CMP + GDP + H+  (cytosol)
   Genes: FAM20B or FN3KRP or NOL9 or FN3K or FGGY
   Rhea 28163, 28162; KEGG R00517

40. MAR04580, EC 3.5.4.5
   cytidine + H2O → NH3 + uridine  (cytosol)
   Genes: AICDA or CDA or APOBEC4
   Evidence: PMID 17066440, 17560270, 17640070, 17672864, 18306229
   KEGG R01878; MetaNetX MNXR97039 Closed in the default model.

41. MAR04676, EC 2.7.1.48
   cytidine + dUTP → CMP + dUDP + H+  (cytosol)
   Genes: UCK1 or UCK2 or UCKL1
   Evidence: PMID 11306702, 9923963
   KEGG R02372; MetaNetX MNXR97821

42. MAR04179, EC 3.1.3.5
   CMP + H2O → cytidine + Pi  (extracellular)
   Genes: ACP3 or NT5C2 or NT5C1A or NT5C3A or NT5C or NT5E or NT5C3B or RBAK or NT5C1B or NT5M or NT5C1B-RDH14
   Evidence: PMID 7479738
   Rhea 29368, 29367; KEGG R00511; MetaNetX MNXR102034 Closed in the default model.

43. MAR04192, EC 3.6.1.5
   CTP + H2O → CDP + H+ + Pi  (extracellular)
   Genes: ENTPD1 or ENTPD3 or ENTPD8
   Evidence: PMID 15652174, 16752921, 17095758
   Rhea 29388, 29387; KEGG R00569; MetaNetX MNXR102045

44. MAR04183, EC 3.6.1.5
   CDP + H2O → CMP + H+ + Pi  (extracellular)
   Genes: ENTPD1 or ENTPD3 or ENTPD8
   Evidence: PMID 15652174, 16752921, 17095758
   Rhea 64881, 64880; KEGG R00514; MetaNetX MNXR96559 Closed in the default model.

45. MAR04210, EC 2.7.1.40
   H+ + PEP + UDP → pyruvate + UTP  (cytosol)
   Genes: PKM or PKLR
   Evidence: PMID 1009117, 7154942
   Rhea 56950, 56948; KEGG R00659; MetaNetX MNXR103372

46. MAR06627, EC 2.7.1.40
   dTDP + H+ + PEP ⇌ dTTP + pyruvate  (cytosol)
   Genes: PKM or PKLR
   Evidence: PMID 8967971, 10585400

47. MAR06614, EC 2.7.4.6
   dADP + dTTP → dATP + dTDP  (cytosol)
   Genes: NME1-NME2 or NME3 or NME4 or NME5 or NME7 or NME6 or NME1 or NME2
   Evidence: PMID 3026468
   MetaNetX MNXR103447 Closed in the default model.

48. MAR04635, EC 2.7.4.6
   ADP + dTTP → ATP + dTDP  (cytosol)
   Genes: NME1-NME2 or NME3 or NME4 or NME5 or NME7 or NME6 or NME1 or NME2
   Evidence: PMID 132087
   Rhea 27685, 27682; KEGG R02093; MetaNetX MNXR101937 Closed in the default model.

49. MAR04006, EC 2.7.4.6
   ADP + UTP → ATP + UDP  (cytosol)
   Genes: NME1-NME2 or NME3 or NME4 or NME5 or NME7 or NME6 or NME1 or NME2
   Evidence: PMID 132087
   Rhea 25101, 25098; KEGG R00156; MetaNetX MNXR101935 Closed in the default model.

50. MAR04032, EC 6.3.4.2
   ATP + NH3 + UTP → ADP + CTP + H+ + Pi  (cytosol)
   Genes: CTPS2 or CTPS1
   Evidence: PMID 10064135, 7695960, 8365402, 932036
   KEGG R00571; MetaNetX MNXR96944 Closed in the default model.

51. MAR04028, EC 2.7.4.6
   ADP + CTP → ATP + CDP  (cytosol)
   Genes: NME1-NME2 or NME3 or NME4 or NME5 or NME7 or NME6 or NME1 or NME2
   Evidence: PMID 132087
   Rhea 25240, 25237; KEGG R00570; MetaNetX MNXR101936 Closed in the default model.

52. MAR04194, EC 6.3.4.2
   ATP + glutamine + H2O + UTP → ADP + CTP + glutamate + 2 H+ + Pi  (cytosol)
   Genes: CTPS2 or CTPS1
   Evidence: PMID 16820675, 932036
   KEGG R00573; MetaNetX MNXR96945 Closed in the default model.

53. MAR04211, EC 3.6.1.19
   H2O + UTP → H+ + PPi + UMP  (extracellular)
   Genes: ITPA
   Evidence: PMID 15652174, 16752921, 17095758
   Rhea 29396, 29395; KEGG R00662; MetaNetX MNXR102055

54. MAR04346, EC 3.5.2.2
   5,6-Dihydrouracil + H2O → 3-ureidopropionate + H+  (cytosol)
   Genes: DPYSL2 or DPYSL3 or DPYS
   Evidence: PMID 2827580
   KEGG R02269; MetaNetX MNXR97432 Closed in the default model.

55. MAR04470, EC 1.3.1.2
   H+ + NADH + thymine → dihydrothymine + NAD+  (cytosol)
   Genes: DPYD
   Evidence: PMID 1260500, 8615641
   KEGG R01414; MetaNetX MNXR105323

56. MAR04736, EC 3.5.2.2
   dihydrothymine + H2O → 3-ureidoisobutyrate + H+  (cytosol)
   Genes: DPYS
   Evidence: PMID 17065093
   KEGG R03055; MetaNetX MNXR107917, MNXR97433

57. MAR04819, EC 3.5.1.6
   3-ureidoisobutyrate + H+ + H2O → CO2 + D-3-amino-isobutanoate + NH3  (cytosol)
   Genes: UPB1
   Evidence: PMID 10542323, 3678231
   KEGG R04666; MetaNetX MNXR109033, MNXR96346 Closed in the default model.

58. Beta-Ureidopropionase (D-3-Amino-Isobutanoate Forming), EC 3.5.1.6
   3-ureidoisobutyrate + 2 H+ + H2O → CO2 + D-3-amino-isobutanoate + NH4+  (cytosol)
   Genes: UPB1
   Evidence: PMID 11508704, 5773299
   MetaNetX MNXR96346

59. MAR04471, EC 1.3.1.2
   H+ + NADH + thymine → dihydrothymine + NAD+  (mitochondria)
   Genes: DPYD
   Evidence: PMID 1260500, 8615641
   KEGG R01414; MetaNetX MNXR105323

60. MAR04472, EC 1.3.1.2
   H+ + NADPH + thymine → dihydrothymine + NADP+  (cytosol)
   Genes: DPYD
   Evidence: PMID 15450176
   KEGG R01415; MetaNetX MNXR106979, MNXR97815

61. MAR04577, EC 2.4.2.10
   orotidine-5-phosphate + PPi → orotate + PRPP  (cytosol)
   Genes: UMPS
   Evidence: PMID 6338005
   KEGG R01870; MetaNetX MNXR102231 Closed in the default model.

62. MAR04575, EC 1.3.5.2, 1.3.1.14
   (S)-dihydroorotate [cytosol] + ubiquinone [mitochondria] ⇌ orotate [cytosol] + ubiquinol [mitochondria]
   Genes: DHODH
   Evidence: PMID 184741, 199900, 216313, 2540819, 3733756, 6186531, 7196415, 8925840, 9179295
   KEGG R01869; MetaNetX MNXR97423, MNXR97424

63. MAR04608, EC 3.5.2.3
   (S)-dihydroorotate + H2O ⇌ H+ + N-carbamoyl-L-aspartate  (cytosol)
   Genes: CAD
   Evidence: PMID 2903106, 4831620
   Rhea 24299, 24296; KEGG R01993; MetaNetX MNXR97428

64. MAR04672, EC 3.5.4.13
   dCTP + H2O → dUTP + NH3  (cytosol)
   KEGG R02325 Closed in the default model.

65. MAR04673, EC 2.7.4.6
   ADP + dUTP → ATP + dUDP  (cytosol)
   Genes: NME1-NME2 or NME3 or NME4 or NME5 or NME7 or NME6 or NME1 or NME2
   Evidence: PMID 132087
   Rhea 28585, 28582; KEGG R02331; MetaNetX MNXR101938 Closed in the default model.

66. DUTP Diphosphatase
   dUTP + H2O → dUMP + H+ + PPi  (cytosol)
   Rhea 10249, 10248; MetaNetX MNXR97822 Closed in the default model.

67. MAR06622, EC 1.17.4.1
   thioredoxin + UTP → dUTP + H2O + oxidized thioredoxin  (nucleus)
   Genes: (RRM2B and TXN2 and RRM1 and RRM2) or (RRM2B and TXN and RRM1 and RRM2)
   Evidence: PMID 6997299, 8483833
   KEGG R02023

68. MAR06624, EC 2.7.1.21
   deoxyuridine + dGTP → dGDP + dUMP + H+  (mitochondria)
   Genes: TK2
   Evidence: PMID 11812127
   MetaNetX MNXR103518

69. MAR08072
   2-deoxy-D-ribose-1-phosphate + H2O → deoxyribose + Pi  (cytosol)
   MetaNetX MNXR94795 Closed in the default model.

70. MAR08637
   cytosine + H2O → NH3 + uracil  (cytosol)
   KEGG R00974; MetaNetX MNXR96928

71. 2-Deoxyguanosine 5-Triphosphate Pyrophosphohydrolase, EC 3.6.1.19
   H2O + dGTP ⇌ H+ + PPi + dGMP  (extracellular)
   Genes: ITPA
   Evidence: PMID 15652174, 16752921, 17095758
   Rhea 28365, 28362; MetaNetX MNXR102049

72. DTTP Nucleotidohydrolase, EC 3.6.1.39
   H2O + dTTP → H+ + Pi + dTDP  (extracellular)
   Genes: ENTPD1 or ENTPD3 or ENTPD8
   Evidence: PMID 1320895, 6097526, 6297538
   Rhea 19016, 19013; MetaNetX MNXR102048 Closed in the default model.

73. DTDP Diphosphohydrolase, EC 3.6.1.5
   H2O + dTDP → H+ + Pi + dTMP  (extracellular)
   Genes: ENTPD1 or ENTPD3 or ENTPD8
   Evidence: PMID 15652174, 16752921, 17095758
   Rhea 64963, 64960; MetaNetX MNXR97807 Closed in the default model.

Genes: NME1-NME2, NME3, NME4, NME5, NME7, NME6, NME1, NME2, AGXT2, TXNRD2, TXNRD3, TXNRD1, UCK1, UCK2, NT5C2, NT5C1A, NT5C3A, NT5C, NT5E, NT5C3B, NT5C1B, NT5M, NT5C1B-RDH14, CMPK1, CTPS2, CTPS1, CAD, UMPS, ACP3, RBAK, ENTPD2, ENTPD1, ENTPD3, CANT1, ENTPD5, ENTPD8, ENTPD4, ENTPD6, ENPP3, NUDT14, ENPP1, FAM20B, FN3KRP, NOL9, FN3K, FGGY, PKM, PKLR, ITPA, UPRT, DPYD, DPYSL2, DPYSL3, DPYS, TYMP, PNP, DCK, AICDA, CDA, UPP2, UPP1, APOBEC4, DHODH, DTYMK, DUT, TYMS, UCKL1, UPB1, RRM2B, TXN2, RRM1, RRM2, TXN, TK1, TK2